Galactose metabolism in Mycobacterium tuberculosis H37Rv
Subsystem of Mycobacterium tuberculosis H37Rv SEED model (ModelSEED/ProjectNotebooks), a genome-scale metabolic model of Mycobacterium tuberculosis H37Rv. It holds 4 reactions and 7 genes.
The model file names no subsystems; reactions are grouped by the subsystem or pathway that their identifiers have in BiGG, VMH, KEGG or MetaCyc, so a group may be only a fragment of its pathway.

1. UDPglucose 4-epimerase (rxn00214), EC 5.1.3.2
   UDP-glucose <=> UDP-galactose  (cytosol)
   Genes: (peg.501) or (peg.536) or (peg.3637)

2. UTP:alpha-D-hexose-1-phosphate uridylyltransferase (rxn00355), EC 2.7.7.10
   UTP + D-Galactose 1-phosphate <=> PPi + UDP-galactose  (cytosol)
   Genes: peg.618 and peg.619

3. UDP-D-galactopyranose furanomutase (rxn00358), EC 5.4.99.9
   UDP-galactose => UDP-D-galacto-1,4-furanose  (cytosol)
   Genes: peg.3812

4. ATP:D-galactose 1-phosphotransferase (rxn00808), EC 2.7.1.6
   ATP + Galactose <=> ADP + D-Galactose 1-phosphate  (cytosol)
   Genes: peg.620